One subsystem of Lactobacillus zymae strain ACA-DC 3411 (Tjmoutinho/Lactobacillus), a genome-scale metabolic model of Levilactobacillus zymae: 10 reactions and 9 genes.
The model file names no subsystems; reactions are grouped by the subsystem or pathway that their identifiers have in BiGG, VMH, KEGG or MetaCyc, so a group may be only a fragment of its pathway.

1. Methylthioadenosine methylthioribohydrolase, EC 3.2.2.16, 3.2.2.9
   H2O + 5-Methylthioadenosine <=> Adenine + 5-Methylthio-D-ribose  (cytosol)
   Genes: 267363_._3_._peg_._1006 and 267363_._3_._peg_._1006

2. S-Adenosyl-L-homocysteine homocysteinylribohydrolase, EC 3.2.2.9
   H2O + S-Adenosyl-homocysteine <=> Adenine + S-Ribosylhomocysteine  (cytosol)
   Genes: 267363_._3_._peg_._1006 and 267363_._3_._peg_._1006

3. O-acetyl-L-homoserine acetate-lyase (L-homocysteine forming)
   H2S2O3 + O-Acetyl-L-homoserine + trdrd => Acetate + H+ + Sulfite + Homocysteine + trdox  (cytosol)
   Genes: 267363_._3_._peg_._1316

4. 5-Methyltetrahydropteroyltri-L-glutamate:L-homocysteine S-methyltransferase, EC 2.1.1.14
   Homocysteine + 5-Methyltetrahydropteroyltri-L-glutamate <=> L-Methionine + Tetrahydropteroyltri-L-glutamate  (cytosol)
   Genes: 267363_._3_._peg_._641

5. ATP:L-methionine S-adenosyltransferase, EC 2.5.1.6
   H2O + ATP + L-Methionine => Phosphate + PPi + S-Adenosyl-L-methionine + H+  (cytosol)
   Genes: 267363_._3_._peg_._906

6. L-Cysteine hydrogen-sulfide-lyase (deaminating; pyruvate-forming), EC 4.1.99.1, 4.4.1.1, 4.4.1.28
   H2O + L-Cysteine => NH3 + Pyruvate + H+ + H2S  (cytosol)
   Genes: 267363_._3_._peg_._527

7. O4-succinyl-L-homoserine:hydrogen sulfide S-(3-amino-3-carboxypropyl)transferase, EC 2.5.1.-, 2.5.1.48
   H2S + O-Succinyl-L-homoserine => Succinate + Homocysteine  (cytosol)
   Genes: 267363_._3_._peg_._1316

8. O-acetyl-L-homoserine:hydrogen sulfide S-(3-amino-3-carboxypropyl)transferase, EC 2.5.1.49, 4.2.99.10
   H2S + O-Acetyl-L-homoserine => Acetate + Homocysteine  (cytosol)
   Genes: 267363_._3_._peg_._1316

9. 3-Mercaptolactate:NAD+ oxidoreductase, EC 1.1.1.27
   NAD + 3-Mercaptolactate <=> NADH + H+ + Mercaptopyruvate  (cytosol)
   Genes: 267363_._3_._peg_._1040 or 267363_._3_._peg_._2498 or 267363_._3_._peg_._571

10. Succinyl-CoA:L-homoserine O-succinyltransferase, EC 2.3.1.46
   Succinyl-CoA + L-Homoserine => CoA + O-Succinyl-L-homoserine  (cytosol)
   Genes: 267363_._3_._peg_._1317

Subsystem: Cysteine and methionine metabolism